Organism: Mus musculus
Category: Metabolic

Reactions and transport:
1. NADH + Dihydroxyacetone phosphate + Hydrogen Ion => NAD + Glycerol 3-phosphate; catalysed by Glycerol-3-phosphate dehydrogenase [NAD(+)], cytoplasmic (Gpd1)
2. Octanoyl-CoA + Glycerol 3-phosphate => Coenzyme A + LPA(8:0/0:0); catalysed by Glycerol-3-phosphate acyltransferase 1, mitochondrial (Gpam)
3. Transport: LPA(8:0/0:0) [Mitochondrial Outer Membrane] => LPA(8:0/0:0) [Endoplasmic Reticulum Membrane]
4. LPA(8:0/0:0) + Octanoyl-CoA => Coenzyme A + PA(8:0/8:0); catalysed by 1-acyl-sn-glycerol-3-phosphate acyltransferase beta (Agpat2)
5. PA(8:0/8:0) + Water => DG(8:0/8:0/0:0) + Phosphate; catalysed by Phosphatidate phosphatase LPIN1 (Lpin1)
6. Anteisopentadecanoyl-CoA + DG(8:0/8:0/0:0) => Coenzyme A + TG(8:0/8:0/a-15:0); catalysed by Diacylglycerol O-acyltransferase 1 (Dgat1)

Linked pathways:
Glycolysis via Dihydroxyacetone phosphate

Proteins:
Diacylglycerol O-acyltransferase 1 (Dgat1, Q9Z2A7); Glycerol-3-phosphate acyltransferase 1, mitochondrial (Gpam, Q61586); Phosphatidate phosphatase LPIN1 (Lpin1, Q91ZP3); 1-acyl-sn-glycerol-3-phosphate acyltransferase beta (Agpat2, Q8K3K7); Glycerol-3-phosphate dehydrogenase [NAD(+)], cytoplasmic (Gpd1, P13707)

Metabolites:
Anteisopentadecanoyl-CoA; Coenzyme A; DG(8:0/8:0/0:0); Dihydroxyacetone phosphate; Glycerol 3-phosphate; Hydrogen Ion; LPA(8:0/0:0); NAD; NADH; Octanoyl-CoA; PA(8:0/8:0); Phosphate; TG(8:0/8:0/a-15:0); Water

Description:
A triglyceride (TG, triacylglycerol, TAG, or triacylglyceride) is an ester derived from glycerol and three fatty acids. Triglycerides are the main constituents of body fat in humans and other animals, as well as vegetable fat. They are also present in the blood to enable the bidirectional transference of adipose fat and blood glucose from the liver, and are a major component of human skin oils (Wikipedia). De novo biosynthesis of triglycerides is also known as the phosphatidic acid pathway, and it is mainly associated with the liver and adipose tissue. All membrane-localized enzymes are coloured dark green in the image. First, dihydroxyacetone phosphate (or glycerone phosphate) from glycolysis is used by the cytosolic enzyme glycerol-3-phosphate dehydrogenase [NAD(+)] to synthesize sn-glycerol 3-phosphate. Second, the mitochondrial outer membrane enzyme glycerol-3-phosphate acyltransferase esterifies an acyl-group to the sn-1 position of sn-glycerol 3-phosphate to form 1-acyl-sn-glycerol 3-phosphate (lysophosphatidic acid or LPA). The next three steps are localized to the endoplasmic reticulum membrane. The enzyme 1-acyl-sn-glycerol-3-phosphate acyltransferase converts LPA into phosphatidic acid (1,2-diacyl-sn-glycerol 3-phosphate) by esterifying an acyl-group to the sn-2 position of the glycerol backbone. Next, magnesium-dependent phosphatidate phosphatase catalyzes the conversion of phosphatidic acid into diacylglycerol. Last, the enzyme diacylglycerol O-acyltransferase synthesizes triacylglycerol from diacylglycerol and a fatty acyl-CoA.

Pathway: De Novo Triacylglycerol Biosynthesis TG(8:0/8:0/a-15:0) (SMP0102886, PW103926)